bin_216 (David-Lee86/min-com-choc): L-isoleucine biosynthesis I (from threonine)
Organism: an organism or community that the file does not name
7 reactions and 4 genes.

- L-threonine => (2Z)-2-aminobut-2-enoate + H2O + H+ in the cytosol. RXN-15122, no gene assigned.
- (2Z)-2-aminobut-2-enoate => 2-iminobutanoate in the cytosol. RXN-15121, no gene assigned.
- 2-iminobutanoate + H2O + H+ => 2-oxobutanoate + ammonium in the cytosol. RXN-15123, no gene assigned.
- H+ + pyruvate + 2-oxobutanoate => (S)-2-aceto-2-hydroxybutanoate + CO2 in the cytosol. 2-aceto-2-hydroxy-butyrate synthase, encoded by bin_216_contig4_347941_349623_+.
- H+ + (S)-2-aceto-2-hydroxybutanoate + NADPH => (R)-2,3-dihydroxy-3-methylpentanoate + NADP+ in the cytosol. ketol-acid reductoisomerase (2-Acetolactate), no gene assigned.
- (R)-2,3-dihydroxy-3-methylpentanoate => (3S)-3-methyl-2-oxopentanoate + H2O in the cytosol. 2,3-Dihydroxy-3-methylvalerate dehydratase, encoded by bin_216_contig10_152340_153938_+.
- L-glutamate + (3S)-3-methyl-2-oxopentanoate => L-isoleucine + 2-oxoglutarate in the cytosol. L-Isoleucine:2-oxoglutarate aminotransferase, encoded by (bin_216_contig4_136275_137321_-) or (bin_216_contig1_24843_25682_+).

Genes: bin_216_contig4_347941_349623_+, bin_216_contig10_152340_153938_+, bin_216_contig4_136275_137321_-, bin_216_contig1_24843_25682_+